One subsystem of 1120943.3 (emmamglass/ProbioticsAndWomensHealth), a genome-scale metabolic model of Actinomyces gerencseriae DSM 6844: 6 reactions and 2 genes.
The model file names no subsystems; reactions are grouped by the subsystem or pathway that their identifiers have in BiGG, VMH, KEGG or MetaCyc, so a group may be only a fragment of its pathway.
Gene identifiers with a prefix, such as lagg:B0E33_08635, appear to be sequence matches in KEGG and can belong to other species.

1. Glutathione: 15-HPETE oxidoreductase, EC 1.11.1.9
   15(S)-HPETE + 2 GSH → Oxidized glutathione + 15(S)-HETE + H2O  (cytosol)
   Genes: lagg:B0E33_08635

2. Glutathione: 5-HPETE oxidoreductase, EC 1.11.1.9
   5(S)-HPETE + 2 GSH → 5-HETE + H2O + Oxidized glutathione  (cytosol)
   Genes: lagg:B0E33_08635

3. 5,6-EET hydrolase, EC 3.3.2.10
   5,6-DHET → 5,6-EET + H2O  (cytosol)
   Genes: tbh:Tbon_07320

4. 11,12-EET hydrolase, EC 3.3.2.10
   11,12-DHET → 11,12-EET + H2O  (cytosol)
   Genes: tbh:Tbon_07320

5. 8,9-EET hydrolase, EC 3.3.2.10
   8,9-DHET → 8,9-EET + H2O  (cytosol)
   Genes: tbh:Tbon_07320

6. 14,15-EET hydrolase, EC 3.3.2.10
   14,15-DHET → 14,15-EET + H2O  (cytosol)
   Genes: tbh:Tbon_07320

Genes: lagg:B0E33_08635, tbh:Tbon_07320

Subsystem: Arachidonic acid metabolism